Reactions with no subsystem in an organism or community that the file does not name (part 7 of 21)
Subsystem of model (LoLab-MSM/anrm), a genome-scale metabolic model of an organism or community that the file does not name. It holds 1654 reactions.

515. r442
   Bid(bf=1, state='po4') ._br_CYLD(btraf=2, state='U') ._br_RIP1(bDD=3, btraf=4, bRHIM=1, bMLKL=None, state='unmod') ._br_TNFR1(blig=6, bDD=5) ._br_TNFa(brec=6) ._br_TRADD(bDD1=5, bDD2=3) ._br_TRAF(brip=4, bciap=None, zfinger=2) + FADD(bDD=None, bDED1=1, bDED2=2) ._br_flip_L(bDED=1) ._br_proC8(bDED=2) => CYLD(btraf=1, state='U') ._br_TRAF(brip=None, bciap=None, zfinger=1) + TNFR1(blig=2, bDD=1) ._br_TNFa(brec=2) ._br_TRADD(bDD1=1, bDD2=None) + Bid(bf=1, state='po4') ._br_FADD(bDD=2, bDED1=3, bDED2=4) ._br_RIP1(bDD=2, btraf=None, bRHIM=1, bMLKL=None, state='unmod') ._br_flip_L(bDED=3) ._br_proC8(bDED=4)  (default)

516. r445
   Bid(bf=1, state='po4') ._br_CYLD(btraf=2, state='U') ._br_RIP1(bDD=3, btraf=4, bRHIM=1, bMLKL=None, state='unmod') ._br_TNFR1(blig=6, bDD=5) ._br_TNFa(brec=6) ._br_TRADD(bDD1=5, bDD2=3) ._br_TRAF(brip=4, bciap=7, zfinger=2) ._br_cIAP(btraf=7) + FADD(bDD=None, bDED1=1, bDED2=2) ._br_flip_L(bDED=1) ._br_proC8(bDED=2) => TNFR1(blig=2, bDD=1) ._br_TNFa(brec=2) ._br_TRADD(bDD1=1, bDD2=None) + CYLD(btraf=1, state='U') ._br_TRAF(brip=None, bciap=2, zfinger=1) ._br_cIAP(btraf=2) + Bid(bf=1, state='po4') ._br_FADD(bDD=2, bDED1=3, bDED2=4) ._br_RIP1(bDD=2, btraf=None, bRHIM=1, bMLKL=None, state='unmod') ._br_flip_L(bDED=3) ._br_proC8(bDED=4)  (default)

517. r448
   RIP1(bDD=1, btraf=3, bRHIM=2, bMLKL=None, state='unmod') ._br_RIP3(bRHIM=2, state='unmod') ._br_TNFR1(blig=5, bDD=4) ._br_TNFa(brec=5) ._br_TRADD(bDD1=4, bDD2=1) ._br_TRAF(brip=3, bciap=None, zfinger=None) + FADD(bDD=None, bDED1=1, bDED2=2) ._br_flip_L(bDED=1) ._br_proC8(bDED=2) => TRAF(brip=None, bciap=None, zfinger=None) + TNFR1(blig=2, bDD=1) ._br_TNFa(brec=2) ._br_TRADD(bDD1=1, bDD2=None) + FADD(bDD=1, bDED1=2, bDED2=3) ._br_RIP1(bDD=1, btraf=None, bRHIM=4, bMLKL=None, state='unmod') ._br_RIP3(bRHIM=4, state='unmod') ._br_flip_L(bDED=2) ._br_proC8(bDED=3)  (default)

518. r451
   RIP1(bDD=1, btraf=3, bRHIM=2, bMLKL=None, state='unmod') ._br_RIP3(bRHIM=2, state='unmod') ._br_TNFR1(blig=5, bDD=4) ._br_TNFa(brec=5) ._br_TRADD(bDD1=4, bDD2=1) ._br_TRAF(brip=3, bciap=6, zfinger=None) ._br_cIAP(btraf=6) + FADD(bDD=None, bDED1=1, bDED2=2) ._br_flip_L(bDED=1) ._br_proC8(bDED=2) => TRAF(brip=None, bciap=1, zfinger=None) ._br_cIAP(btraf=1) + TNFR1(blig=2, bDD=1) ._br_TNFa(brec=2) ._br_TRADD(bDD1=1, bDD2=None) + FADD(bDD=1, bDED1=2, bDED2=3) ._br_RIP1(bDD=1, btraf=None, bRHIM=4, bMLKL=None, state='unmod') ._br_RIP3(bRHIM=4, state='unmod') ._br_flip_L(bDED=2) ._br_proC8(bDED=3)  (default)

519. r454
   CYLD(btraf=1, state='U') ._br_RIP1(bDD=2, btraf=4, bRHIM=3, bMLKL=None, state='unmod') ._br_RIP3(bRHIM=3, state='unmod') ._br_TNFR1(blig=6, bDD=5) ._br_TNFa(brec=6) ._br_TRADD(bDD1=5, bDD2=2) ._br_TRAF(brip=4, bciap=None, zfinger=1) + FADD(bDD=None, bDED1=1, bDED2=2) ._br_flip_L(bDED=1) ._br_proC8(bDED=2) => CYLD(btraf=1, state='U') ._br_TRAF(brip=None, bciap=None, zfinger=1) + TNFR1(blig=2, bDD=1) ._br_TNFa(brec=2) ._br_TRADD(bDD1=1, bDD2=None) + FADD(bDD=1, bDED1=2, bDED2=3) ._br_RIP1(bDD=1, btraf=None, bRHIM=4, bMLKL=None, state='unmod') ._br_RIP3(bRHIM=4, state='unmod') ._br_flip_L(bDED=2) ._br_proC8(bDED=3)  (default)

520. r457
   CYLD(btraf=1, state='U') ._br_RIP1(bDD=2, btraf=4, bRHIM=3, bMLKL=None, state='unmod') ._br_RIP3(bRHIM=3, state='unmod') ._br_TNFR1(blig=6, bDD=5) ._br_TNFa(brec=6) ._br_TRADD(bDD1=5, bDD2=2) ._br_TRAF(brip=4, bciap=7, zfinger=1) ._br_cIAP(btraf=7) + FADD(bDD=None, bDED1=1, bDED2=2) ._br_flip_L(bDED=1) ._br_proC8(bDED=2) => TNFR1(blig=2, bDD=1) ._br_TNFa(brec=2) ._br_TRADD(bDD1=1, bDD2=None) + CYLD(btraf=1, state='U') ._br_TRAF(brip=None, bciap=2, zfinger=1) ._br_cIAP(btraf=2) + FADD(bDD=1, bDED1=2, bDED2=3) ._br_RIP1(bDD=1, btraf=None, bRHIM=4, bMLKL=None, state='unmod') ._br_RIP3(bRHIM=4, state='unmod') ._br_flip_L(bDED=2) ._br_proC8(bDED=3)  (default)

521. r460
   RIP1(bDD=1, btraf=2, bRHIM=None, bMLKL=None, state='ub') ._br_TNFR1(blig=4, bDD=3) ._br_TNFa(brec=4) ._br_TRADD(bDD1=3, bDD2=1) ._br_TRAF(brip=2, bciap=5, zfinger=None) ._br_cIAP(btraf=5) + FADD(bDD=None, bDED1=1, bDED2=2) ._br_flip_L(bDED=1) ._br_proC8(bDED=2) => TRAF(brip=None, bciap=1, zfinger=None) ._br_cIAP(btraf=1) + TNFR1(blig=2, bDD=1) ._br_TNFa(brec=2) ._br_TRADD(bDD1=1, bDD2=None) + FADD(bDD=1, bDED1=2, bDED2=3) ._br_RIP1(bDD=1, btraf=None, bRHIM=None, bMLKL=None, state='ub') ._br_flip_L(bDED=2) ._br_proC8(bDED=3)  (default)

522. r654
   proC8(bDED=None) + FADD(bDD=1, bDED1=2, bDED2=None) ._br_RIP1(bDD=1, btraf=None, bRHIM=None, bMLKL=None, state='ub') ._br_flip_L(bDED=2) <=> FADD(bDD=1, bDED1=2, bDED2=3) ._br_RIP1(bDD=1, btraf=None, bRHIM=None, bMLKL=None, state='ub') ._br_flip_L(bDED=2) ._br_proC8(bDED=3)  (default)

523. r661
   flip_L(bDED=None) + FADD(bDD=1, bDED1=None, bDED2=2) ._br_RIP1(bDD=1, btraf=None, bRHIM=None, bMLKL=None, state='ub') ._br_proC8(bDED=2) <=> FADD(bDD=1, bDED1=2, bDED2=3) ._br_RIP1(bDD=1, btraf=None, bRHIM=None, bMLKL=None, state='ub') ._br_flip_L(bDED=2) ._br_proC8(bDED=3)  (default)

524. r463
   CYLD(btraf=1, state='U') ._br_RIP1(bDD=2, btraf=3, bRHIM=None, bMLKL=None, state='ub') ._br_TNFR1(blig=5, bDD=4) ._br_TNFa(brec=5) ._br_TRADD(bDD1=4, bDD2=2) ._br_TRAF(brip=3, bciap=6, zfinger=1) ._br_cIAP(btraf=6) + FADD(bDD=None, bDED1=1, bDED2=2) ._br_flip_L(bDED=1) ._br_proC8(bDED=2) => TNFR1(blig=2, bDD=1) ._br_TNFa(brec=2) ._br_TRADD(bDD1=1, bDD2=None) + CYLD(btraf=1, state='U') ._br_TRAF(brip=None, bciap=2, zfinger=1) ._br_cIAP(btraf=2) + FADD(bDD=1, bDED1=2, bDED2=3) ._br_RIP1(bDD=1, btraf=None, bRHIM=None, bMLKL=None, state='ub') ._br_flip_L(bDED=2) ._br_proC8(bDED=3)  (default)

525. r466
   Bid(bf=1, state='po4') ._br_RIP1(bDD=2, btraf=3, bRHIM=1, bMLKL=None, state='unmod') ._br_TNFR1(blig=None, bDD=4) ._br_TRADD(bDD1=4, bDD2=2) ._br_TRAF(brip=3, bciap=None, zfinger=None) + FADD(bDD=None, bDED1=1, bDED2=2) ._br_flip_L(bDED=1) ._br_proC8(bDED=2) => TRAF(brip=None, bciap=None, zfinger=None) + TNFR1(blig=None, bDD=1) ._br_TRADD(bDD1=1, bDD2=None) + Bid(bf=1, state='po4') ._br_FADD(bDD=2, bDED1=3, bDED2=4) ._br_RIP1(bDD=2, btraf=None, bRHIM=1, bMLKL=None, state='unmod') ._br_flip_L(bDED=3) ._br_proC8(bDED=4)  (default)

526. r469
   Bid(bf=1, state='po4') ._br_RIP1(bDD=2, btraf=3, bRHIM=1, bMLKL=None, state='unmod') ._br_TNFR1(blig=None, bDD=4) ._br_TRADD(bDD1=4, bDD2=2) ._br_TRAF(brip=3, bciap=5, zfinger=None) ._br_cIAP(btraf=5) + FADD(bDD=None, bDED1=1, bDED2=2) ._br_flip_L(bDED=1) ._br_proC8(bDED=2) => TRAF(brip=None, bciap=1, zfinger=None) ._br_cIAP(btraf=1) + TNFR1(blig=None, bDD=1) ._br_TRADD(bDD1=1, bDD2=None) + Bid(bf=1, state='po4') ._br_FADD(bDD=2, bDED1=3, bDED2=4) ._br_RIP1(bDD=2, btraf=None, bRHIM=1, bMLKL=None, state='unmod') ._br_flip_L(bDED=3) ._br_proC8(bDED=4)  (default)

527. r472
   Bid(bf=1, state='po4') ._br_CYLD(btraf=2, state='U') ._br_RIP1(bDD=3, btraf=4, bRHIM=1, bMLKL=None, state='unmod') ._br_TNFR1(blig=None, bDD=5) ._br_TRADD(bDD1=5, bDD2=3) ._br_TRAF(brip=4, bciap=None, zfinger=2) + FADD(bDD=None, bDED1=1, bDED2=2) ._br_flip_L(bDED=1) ._br_proC8(bDED=2) => CYLD(btraf=1, state='U') ._br_TRAF(brip=None, bciap=None, zfinger=1) + TNFR1(blig=None, bDD=1) ._br_TRADD(bDD1=1, bDD2=None) + Bid(bf=1, state='po4') ._br_FADD(bDD=2, bDED1=3, bDED2=4) ._br_RIP1(bDD=2, btraf=None, bRHIM=1, bMLKL=None, state='unmod') ._br_flip_L(bDED=3) ._br_proC8(bDED=4)  (default)

528. r475
   Bid(bf=1, state='po4') ._br_CYLD(btraf=2, state='U') ._br_RIP1(bDD=3, btraf=4, bRHIM=1, bMLKL=None, state='unmod') ._br_TNFR1(blig=None, bDD=5) ._br_TRADD(bDD1=5, bDD2=3) ._br_TRAF(brip=4, bciap=6, zfinger=2) ._br_cIAP(btraf=6) + FADD(bDD=None, bDED1=1, bDED2=2) ._br_flip_L(bDED=1) ._br_proC8(bDED=2) => CYLD(btraf=1, state='U') ._br_TRAF(brip=None, bciap=2, zfinger=1) ._br_cIAP(btraf=2) + TNFR1(blig=None, bDD=1) ._br_TRADD(bDD1=1, bDD2=None) + Bid(bf=1, state='po4') ._br_FADD(bDD=2, bDED1=3, bDED2=4) ._br_RIP1(bDD=2, btraf=None, bRHIM=1, bMLKL=None, state='unmod') ._br_flip_L(bDED=3) ._br_proC8(bDED=4)  (default)

529. r478
   RIP1(bDD=1, btraf=3, bRHIM=2, bMLKL=None, state='unmod') ._br_RIP3(bRHIM=2, state='unmod') ._br_TNFR1(blig=None, bDD=4) ._br_TRADD(bDD1=4, bDD2=1) ._br_TRAF(brip=3, bciap=None, zfinger=None) + FADD(bDD=None, bDED1=1, bDED2=2) ._br_flip_L(bDED=1) ._br_proC8(bDED=2) => TRAF(brip=None, bciap=None, zfinger=None) + TNFR1(blig=None, bDD=1) ._br_TRADD(bDD1=1, bDD2=None) + FADD(bDD=1, bDED1=2, bDED2=3) ._br_RIP1(bDD=1, btraf=None, bRHIM=4, bMLKL=None, state='unmod') ._br_RIP3(bRHIM=4, state='unmod') ._br_flip_L(bDED=2) ._br_proC8(bDED=3)  (default)

530. r481
   RIP1(bDD=1, btraf=3, bRHIM=2, bMLKL=None, state='unmod') ._br_RIP3(bRHIM=2, state='unmod') ._br_TNFR1(blig=None, bDD=4) ._br_TRADD(bDD1=4, bDD2=1) ._br_TRAF(brip=3, bciap=5, zfinger=None) ._br_cIAP(btraf=5) + FADD(bDD=None, bDED1=1, bDED2=2) ._br_flip_L(bDED=1) ._br_proC8(bDED=2) => TRAF(brip=None, bciap=1, zfinger=None) ._br_cIAP(btraf=1) + TNFR1(blig=None, bDD=1) ._br_TRADD(bDD1=1, bDD2=None) + FADD(bDD=1, bDED1=2, bDED2=3) ._br_RIP1(bDD=1, btraf=None, bRHIM=4, bMLKL=None, state='unmod') ._br_RIP3(bRHIM=4, state='unmod') ._br_flip_L(bDED=2) ._br_proC8(bDED=3)  (default)

531. r484
   CYLD(btraf=1, state='U') ._br_RIP1(bDD=2, btraf=4, bRHIM=3, bMLKL=None, state='unmod') ._br_RIP3(bRHIM=3, state='unmod') ._br_TNFR1(blig=None, bDD=5) ._br_TRADD(bDD1=5, bDD2=2) ._br_TRAF(brip=4, bciap=None, zfinger=1) + FADD(bDD=None, bDED1=1, bDED2=2) ._br_flip_L(bDED=1) ._br_proC8(bDED=2) => CYLD(btraf=1, state='U') ._br_TRAF(brip=None, bciap=None, zfinger=1) + TNFR1(blig=None, bDD=1) ._br_TRADD(bDD1=1, bDD2=None) + FADD(bDD=1, bDED1=2, bDED2=3) ._br_RIP1(bDD=1, btraf=None, bRHIM=4, bMLKL=None, state='unmod') ._br_RIP3(bRHIM=4, state='unmod') ._br_flip_L(bDED=2) ._br_proC8(bDED=3)  (default)

532. r487
   CYLD(btraf=1, state='U') ._br_RIP1(bDD=2, btraf=4, bRHIM=3, bMLKL=None, state='unmod') ._br_RIP3(bRHIM=3, state='unmod') ._br_TNFR1(blig=None, bDD=5) ._br_TRADD(bDD1=5, bDD2=2) ._br_TRAF(brip=4, bciap=6, zfinger=1) ._br_cIAP(btraf=6) + FADD(bDD=None, bDED1=1, bDED2=2) ._br_flip_L(bDED=1) ._br_proC8(bDED=2) => CYLD(btraf=1, state='U') ._br_TRAF(brip=None, bciap=2, zfinger=1) ._br_cIAP(btraf=2) + TNFR1(blig=None, bDD=1) ._br_TRADD(bDD1=1, bDD2=None) + FADD(bDD=1, bDED1=2, bDED2=3) ._br_RIP1(bDD=1, btraf=None, bRHIM=4, bMLKL=None, state='unmod') ._br_RIP3(bRHIM=4, state='unmod') ._br_flip_L(bDED=2) ._br_proC8(bDED=3)  (default)

533. r490
   RIP1(bDD=1, btraf=2, bRHIM=None, bMLKL=None, state='ub') ._br_TNFR1(blig=None, bDD=3) ._br_TRADD(bDD1=3, bDD2=1) ._br_TRAF(brip=2, bciap=4, zfinger=None) ._br_cIAP(btraf=4) + FADD(bDD=None, bDED1=1, bDED2=2) ._br_flip_L(bDED=1) ._br_proC8(bDED=2) => TRAF(brip=None, bciap=1, zfinger=None) ._br_cIAP(btraf=1) + TNFR1(blig=None, bDD=1) ._br_TRADD(bDD1=1, bDD2=None) + FADD(bDD=1, bDED1=2, bDED2=3) ._br_RIP1(bDD=1, btraf=None, bRHIM=None, bMLKL=None, state='ub') ._br_flip_L(bDED=2) ._br_proC8(bDED=3)  (default)

534. r493
   CYLD(btraf=1, state='U') ._br_RIP1(bDD=2, btraf=3, bRHIM=None, bMLKL=None, state='ub') ._br_TNFR1(blig=None, bDD=4) ._br_TRADD(bDD1=4, bDD2=2) ._br_TRAF(brip=3, bciap=5, zfinger=1) ._br_cIAP(btraf=5) + FADD(bDD=None, bDED1=1, bDED2=2) ._br_flip_L(bDED=1) ._br_proC8(bDED=2) => CYLD(btraf=1, state='U') ._br_TRAF(brip=None, bciap=2, zfinger=1) ._br_cIAP(btraf=2) + TNFR1(blig=None, bDD=1) ._br_TRADD(bDD1=1, bDD2=None) + FADD(bDD=1, bDED1=2, bDED2=3) ._br_RIP1(bDD=1, btraf=None, bRHIM=None, bMLKL=None, state='ub') ._br_flip_L(bDED=2) ._br_proC8(bDED=3)  (default)

535. r496
   RIP1(bDD=1, btraf=3, bRHIM=2, bMLKL=None, state='unmod') ._br_RIP3(bRHIM=2, state='po4') ._br_TNFR1(blig=5, bDD=4) ._br_TNFa(brec=5) ._br_TRADD(bDD1=4, bDD2=1) ._br_TRAF(brip=3, bciap=None, zfinger=None) + FADD(bDD=None, bDED1=1, bDED2=2) ._br_flip_L(bDED=1) ._br_proC8(bDED=2) => TRAF(brip=None, bciap=None, zfinger=None) + TNFR1(blig=2, bDD=1) ._br_TNFa(brec=2) ._br_TRADD(bDD1=1, bDD2=None) + FADD(bDD=1, bDED1=2, bDED2=3) ._br_RIP1(bDD=1, btraf=None, bRHIM=4, bMLKL=None, state='unmod') ._br_RIP3(bRHIM=4, state='po4') ._br_flip_L(bDED=2) ._br_proC8(bDED=3)  (default)

536. r499
   RIP1(bDD=1, btraf=3, bRHIM=2, bMLKL=None, state='unmod') ._br_RIP3(bRHIM=2, state='po4') ._br_TNFR1(blig=5, bDD=4) ._br_TNFa(brec=5) ._br_TRADD(bDD1=4, bDD2=1) ._br_TRAF(brip=3, bciap=6, zfinger=None) ._br_cIAP(btraf=6) + FADD(bDD=None, bDED1=1, bDED2=2) ._br_flip_L(bDED=1) ._br_proC8(bDED=2) => TRAF(brip=None, bciap=1, zfinger=None) ._br_cIAP(btraf=1) + TNFR1(blig=2, bDD=1) ._br_TNFa(brec=2) ._br_TRADD(bDD1=1, bDD2=None) + FADD(bDD=1, bDED1=2, bDED2=3) ._br_RIP1(bDD=1, btraf=None, bRHIM=4, bMLKL=None, state='unmod') ._br_RIP3(bRHIM=4, state='po4') ._br_flip_L(bDED=2) ._br_proC8(bDED=3)  (default)

537. r502
   CYLD(btraf=1, state='U') ._br_RIP1(bDD=2, btraf=4, bRHIM=3, bMLKL=None, state='unmod') ._br_RIP3(bRHIM=3, state='po4') ._br_TNFR1(blig=6, bDD=5) ._br_TNFa(brec=6) ._br_TRADD(bDD1=5, bDD2=2) ._br_TRAF(brip=4, bciap=None, zfinger=1) + FADD(bDD=None, bDED1=1, bDED2=2) ._br_flip_L(bDED=1) ._br_proC8(bDED=2) => CYLD(btraf=1, state='U') ._br_TRAF(brip=None, bciap=None, zfinger=1) + TNFR1(blig=2, bDD=1) ._br_TNFa(brec=2) ._br_TRADD(bDD1=1, bDD2=None) + FADD(bDD=1, bDED1=2, bDED2=3) ._br_RIP1(bDD=1, btraf=None, bRHIM=4, bMLKL=None, state='unmod') ._br_RIP3(bRHIM=4, state='po4') ._br_flip_L(bDED=2) ._br_proC8(bDED=3)  (default)

538. r505
   CYLD(btraf=1, state='U') ._br_RIP1(bDD=2, btraf=4, bRHIM=3, bMLKL=None, state='unmod') ._br_RIP3(bRHIM=3, state='po4') ._br_TNFR1(blig=6, bDD=5) ._br_TNFa(brec=6) ._br_TRADD(bDD1=5, bDD2=2) ._br_TRAF(brip=4, bciap=7, zfinger=1) ._br_cIAP(btraf=7) + FADD(bDD=None, bDED1=1, bDED2=2) ._br_flip_L(bDED=1) ._br_proC8(bDED=2) => TNFR1(blig=2, bDD=1) ._br_TNFa(brec=2) ._br_TRADD(bDD1=1, bDD2=None) + CYLD(btraf=1, state='U') ._br_TRAF(brip=None, bciap=2, zfinger=1) ._br_cIAP(btraf=2) + FADD(bDD=1, bDED1=2, bDED2=3) ._br_RIP1(bDD=1, btraf=None, bRHIM=4, bMLKL=None, state='unmod') ._br_RIP3(bRHIM=4, state='po4') ._br_flip_L(bDED=2) ._br_proC8(bDED=3)  (default)

539. r508
   RIP1(bDD=1, btraf=2, bRHIM=None, bMLKL=None, state='ub') ._br_TNFR1(blig=4, bDD=3) ._br_TNFa(brec=4) ._br_TRADD(bDD1=3, bDD2=1) ._br_TRAF(brip=2, bciap=None, zfinger=None) + FADD(bDD=None, bDED1=1, bDED2=2) ._br_flip_L(bDED=1) ._br_proC8(bDED=2) => TRAF(brip=None, bciap=None, zfinger=None) + TNFR1(blig=2, bDD=1) ._br_TNFa(brec=2) ._br_TRADD(bDD1=1, bDD2=None) + FADD(bDD=1, bDED1=2, bDED2=3) ._br_RIP1(bDD=1, btraf=None, bRHIM=None, bMLKL=None, state='ub') ._br_flip_L(bDED=2) ._br_proC8(bDED=3)  (default)

540. r511
   CYLD(btraf=1, state='U') ._br_RIP1(bDD=2, btraf=3, bRHIM=None, bMLKL=None, state='ub') ._br_TNFR1(blig=5, bDD=4) ._br_TNFa(brec=5) ._br_TRADD(bDD1=4, bDD2=2) ._br_TRAF(brip=3, bciap=None, zfinger=1) + FADD(bDD=None, bDED1=1, bDED2=2) ._br_flip_L(bDED=1) ._br_proC8(bDED=2) => CYLD(btraf=1, state='U') ._br_TRAF(brip=None, bciap=None, zfinger=1) + TNFR1(blig=2, bDD=1) ._br_TNFa(brec=2) ._br_TRADD(bDD1=1, bDD2=None) + FADD(bDD=1, bDED1=2, bDED2=3) ._br_RIP1(bDD=1, btraf=None, bRHIM=None, bMLKL=None, state='ub') ._br_flip_L(bDED=2) ._br_proC8(bDED=3)  (default)

541. r514
   Bid(bf=1, state='po4') ._br_RIP1(bDD=2, btraf=3, bRHIM=1, bMLKL=None, state='ub') ._br_TNFR1(blig=5, bDD=4) ._br_TNFa(brec=5) ._br_TRADD(bDD1=4, bDD2=2) ._br_TRAF(brip=3, bciap=6, zfinger=None) ._br_cIAP(btraf=6) + FADD(bDD=None, bDED1=1, bDED2=2) ._br_flip_L(bDED=1) ._br_proC8(bDED=2) => TRAF(brip=None, bciap=1, zfinger=None) ._br_cIAP(btraf=1) + TNFR1(blig=2, bDD=1) ._br_TNFa(brec=2) ._br_TRADD(bDD1=1, bDD2=None) + Bid(bf=1, state='po4') ._br_FADD(bDD=2, bDED1=3, bDED2=4) ._br_RIP1(bDD=2, btraf=None, bRHIM=1, bMLKL=None, state='ub') ._br_flip_L(bDED=3) ._br_proC8(bDED=4)  (default)

542. r858
   proC8(bDED=None) + Bid(bf=1, state='po4') ._br_FADD(bDD=2, bDED1=3, bDED2=None) ._br_RIP1(bDD=2, btraf=None, bRHIM=1, bMLKL=None, state='ub') ._br_flip_L(bDED=3) <=> Bid(bf=1, state='po4') ._br_FADD(bDD=2, bDED1=3, bDED2=4) ._br_RIP1(bDD=2, btraf=None, bRHIM=1, bMLKL=None, state='ub') ._br_flip_L(bDED=3) ._br_proC8(bDED=4)  (default)

543. r870
   flip_L(bDED=None) + Bid(bf=1, state='po4') ._br_FADD(bDD=2, bDED1=None, bDED2=3) ._br_RIP1(bDD=2, btraf=None, bRHIM=1, bMLKL=None, state='ub') ._br_proC8(bDED=3) <=> Bid(bf=1, state='po4') ._br_FADD(bDD=2, bDED1=3, bDED2=4) ._br_RIP1(bDD=2, btraf=None, bRHIM=1, bMLKL=None, state='ub') ._br_flip_L(bDED=3) ._br_proC8(bDED=4)  (default)

544. r517
   Bid(bf=1, state='po4') ._br_CYLD(btraf=2, state='U') ._br_RIP1(bDD=3, btraf=4, bRHIM=1, bMLKL=None, state='ub') ._br_TNFR1(blig=6, bDD=5) ._br_TNFa(brec=6) ._br_TRADD(bDD1=5, bDD2=3) ._br_TRAF(brip=4, bciap=7, zfinger=2) ._br_cIAP(btraf=7) + FADD(bDD=None, bDED1=1, bDED2=2) ._br_flip_L(bDED=1) ._br_proC8(bDED=2) => TNFR1(blig=2, bDD=1) ._br_TNFa(brec=2) ._br_TRADD(bDD1=1, bDD2=None) + CYLD(btraf=1, state='U') ._br_TRAF(brip=None, bciap=2, zfinger=1) ._br_cIAP(btraf=2) + Bid(bf=1, state='po4') ._br_FADD(bDD=2, bDED1=3, bDED2=4) ._br_RIP1(bDD=2, btraf=None, bRHIM=1, bMLKL=None, state='ub') ._br_flip_L(bDED=3) ._br_proC8(bDED=4)  (default)

545. r520
   RIP1(bDD=1, btraf=3, bRHIM=2, bMLKL=None, state='ub') ._br_RIP3(bRHIM=2, state='unmod') ._br_TNFR1(blig=5, bDD=4) ._br_TNFa(brec=5) ._br_TRADD(bDD1=4, bDD2=1) ._br_TRAF(brip=3, bciap=6, zfinger=None) ._br_cIAP(btraf=6) + FADD(bDD=None, bDED1=1, bDED2=2) ._br_flip_L(bDED=1) ._br_proC8(bDED=2) => TRAF(brip=None, bciap=1, zfinger=None) ._br_cIAP(btraf=1) + TNFR1(blig=2, bDD=1) ._br_TNFa(brec=2) ._br_TRADD(bDD1=1, bDD2=None) + FADD(bDD=1, bDED1=2, bDED2=3) ._br_RIP1(bDD=1, btraf=None, bRHIM=4, bMLKL=None, state='ub') ._br_RIP3(bRHIM=4, state='unmod') ._br_flip_L(bDED=2) ._br_proC8(bDED=3)  (default)

546. r859
   proC8(bDED=None) + FADD(bDD=1, bDED1=2, bDED2=None) ._br_RIP1(bDD=1, btraf=None, bRHIM=3, bMLKL=None, state='ub') ._br_RIP3(bRHIM=3, state='unmod') ._br_flip_L(bDED=2) <=> FADD(bDD=1, bDED1=2, bDED2=3) ._br_RIP1(bDD=1, btraf=None, bRHIM=4, bMLKL=None, state='ub') ._br_RIP3(bRHIM=4, state='unmod') ._br_flip_L(bDED=2) ._br_proC8(bDED=3)  (default)

547. r871
   flip_L(bDED=None) + FADD(bDD=1, bDED1=None, bDED2=2) ._br_RIP1(bDD=1, btraf=None, bRHIM=3, bMLKL=None, state='ub') ._br_RIP3(bRHIM=3, state='unmod') ._br_proC8(bDED=2) <=> FADD(bDD=1, bDED1=2, bDED2=3) ._br_RIP1(bDD=1, btraf=None, bRHIM=4, bMLKL=None, state='ub') ._br_RIP3(bRHIM=4, state='unmod') ._br_flip_L(bDED=2) ._br_proC8(bDED=3)  (default)

548. r523
   CYLD(btraf=1, state='U') ._br_RIP1(bDD=2, btraf=4, bRHIM=3, bMLKL=None, state='ub') ._br_RIP3(bRHIM=3, state='unmod') ._br_TNFR1(blig=6, bDD=5) ._br_TNFa(brec=6) ._br_TRADD(bDD1=5, bDD2=2) ._br_TRAF(brip=4, bciap=7, zfinger=1) ._br_cIAP(btraf=7) + FADD(bDD=None, bDED1=1, bDED2=2) ._br_flip_L(bDED=1) ._br_proC8(bDED=2) => TNFR1(blig=2, bDD=1) ._br_TNFa(brec=2) ._br_TRADD(bDD1=1, bDD2=None) + CYLD(btraf=1, state='U') ._br_TRAF(brip=None, bciap=2, zfinger=1) ._br_cIAP(btraf=2) + FADD(bDD=1, bDED1=2, bDED2=3) ._br_RIP1(bDD=1, btraf=None, bRHIM=4, bMLKL=None, state='ub') ._br_RIP3(bRHIM=4, state='unmod') ._br_flip_L(bDED=2) ._br_proC8(bDED=3)  (default)

549. r527
   RIP1(bDD=1, btraf=3, bRHIM=2, bMLKL=None, state='unmod') ._br_RIP3(bRHIM=2, state='po4') ._br_TNFR1(blig=None, bDD=4) ._br_TRADD(bDD1=4, bDD2=1) ._br_TRAF(brip=3, bciap=None, zfinger=None) + FADD(bDD=None, bDED1=1, bDED2=2) ._br_flip_L(bDED=1) ._br_proC8(bDED=2) => TRAF(brip=None, bciap=None, zfinger=None) + TNFR1(blig=None, bDD=1) ._br_TRADD(bDD1=1, bDD2=None) + FADD(bDD=1, bDED1=2, bDED2=3) ._br_RIP1(bDD=1, btraf=None, bRHIM=4, bMLKL=None, state='unmod') ._br_RIP3(bRHIM=4, state='po4') ._br_flip_L(bDED=2) ._br_proC8(bDED=3)  (default)

550. r531
   RIP1(bDD=1, btraf=3, bRHIM=2, bMLKL=None, state='unmod') ._br_RIP3(bRHIM=2, state='po4') ._br_TNFR1(blig=None, bDD=4) ._br_TRADD(bDD1=4, bDD2=1) ._br_TRAF(brip=3, bciap=5, zfinger=None) ._br_cIAP(btraf=5) + FADD(bDD=None, bDED1=1, bDED2=2) ._br_flip_L(bDED=1) ._br_proC8(bDED=2) => TRAF(brip=None, bciap=1, zfinger=None) ._br_cIAP(btraf=1) + TNFR1(blig=None, bDD=1) ._br_TRADD(bDD1=1, bDD2=None) + FADD(bDD=1, bDED1=2, bDED2=3) ._br_RIP1(bDD=1, btraf=None, bRHIM=4, bMLKL=None, state='unmod') ._br_RIP3(bRHIM=4, state='po4') ._br_flip_L(bDED=2) ._br_proC8(bDED=3)  (default)

551. r535
   CYLD(btraf=1, state='U') ._br_RIP1(bDD=2, btraf=4, bRHIM=3, bMLKL=None, state='unmod') ._br_RIP3(bRHIM=3, state='po4') ._br_TNFR1(blig=None, bDD=5) ._br_TRADD(bDD1=5, bDD2=2) ._br_TRAF(brip=4, bciap=None, zfinger=1) + FADD(bDD=None, bDED1=1, bDED2=2) ._br_flip_L(bDED=1) ._br_proC8(bDED=2) => CYLD(btraf=1, state='U') ._br_TRAF(brip=None, bciap=None, zfinger=1) + TNFR1(blig=None, bDD=1) ._br_TRADD(bDD1=1, bDD2=None) + FADD(bDD=1, bDED1=2, bDED2=3) ._br_RIP1(bDD=1, btraf=None, bRHIM=4, bMLKL=None, state='unmod') ._br_RIP3(bRHIM=4, state='po4') ._br_flip_L(bDED=2) ._br_proC8(bDED=3)  (default)

552. r539
   CYLD(btraf=1, state='U') ._br_RIP1(bDD=2, btraf=4, bRHIM=3, bMLKL=None, state='unmod') ._br_RIP3(bRHIM=3, state='po4') ._br_TNFR1(blig=None, bDD=5) ._br_TRADD(bDD1=5, bDD2=2) ._br_TRAF(brip=4, bciap=6, zfinger=1) ._br_cIAP(btraf=6) + FADD(bDD=None, bDED1=1, bDED2=2) ._br_flip_L(bDED=1) ._br_proC8(bDED=2) => CYLD(btraf=1, state='U') ._br_TRAF(brip=None, bciap=2, zfinger=1) ._br_cIAP(btraf=2) + TNFR1(blig=None, bDD=1) ._br_TRADD(bDD1=1, bDD2=None) + FADD(bDD=1, bDED1=2, bDED2=3) ._br_RIP1(bDD=1, btraf=None, bRHIM=4, bMLKL=None, state='unmod') ._br_RIP3(bRHIM=4, state='po4') ._br_flip_L(bDED=2) ._br_proC8(bDED=3)  (default)

553. r543
   RIP1(bDD=1, btraf=2, bRHIM=None, bMLKL=None, state='ub') ._br_TNFR1(blig=None, bDD=3) ._br_TRADD(bDD1=3, bDD2=1) ._br_TRAF(brip=2, bciap=None, zfinger=None) + FADD(bDD=None, bDED1=1, bDED2=2) ._br_flip_L(bDED=1) ._br_proC8(bDED=2) => TRAF(brip=None, bciap=None, zfinger=None) + TNFR1(blig=None, bDD=1) ._br_TRADD(bDD1=1, bDD2=None) + FADD(bDD=1, bDED1=2, bDED2=3) ._br_RIP1(bDD=1, btraf=None, bRHIM=None, bMLKL=None, state='ub') ._br_flip_L(bDED=2) ._br_proC8(bDED=3)  (default)

554. r547
   CYLD(btraf=1, state='U') ._br_RIP1(bDD=2, btraf=3, bRHIM=None, bMLKL=None, state='ub') ._br_TNFR1(blig=None, bDD=4) ._br_TRADD(bDD1=4, bDD2=2) ._br_TRAF(brip=3, bciap=None, zfinger=1) + FADD(bDD=None, bDED1=1, bDED2=2) ._br_flip_L(bDED=1) ._br_proC8(bDED=2) => CYLD(btraf=1, state='U') ._br_TRAF(brip=None, bciap=None, zfinger=1) + TNFR1(blig=None, bDD=1) ._br_TRADD(bDD1=1, bDD2=None) + FADD(bDD=1, bDED1=2, bDED2=3) ._br_RIP1(bDD=1, btraf=None, bRHIM=None, bMLKL=None, state='ub') ._br_flip_L(bDED=2) ._br_proC8(bDED=3)  (default)

555. r551
   Bid(bf=1, state='po4') ._br_RIP1(bDD=2, btraf=3, bRHIM=1, bMLKL=None, state='ub') ._br_TNFR1(blig=None, bDD=4) ._br_TRADD(bDD1=4, bDD2=2) ._br_TRAF(brip=3, bciap=5, zfinger=None) ._br_cIAP(btraf=5) + FADD(bDD=None, bDED1=1, bDED2=2) ._br_flip_L(bDED=1) ._br_proC8(bDED=2) => TRAF(brip=None, bciap=1, zfinger=None) ._br_cIAP(btraf=1) + TNFR1(blig=None, bDD=1) ._br_TRADD(bDD1=1, bDD2=None) + Bid(bf=1, state='po4') ._br_FADD(bDD=2, bDED1=3, bDED2=4) ._br_RIP1(bDD=2, btraf=None, bRHIM=1, bMLKL=None, state='ub') ._br_flip_L(bDED=3) ._br_proC8(bDED=4)  (default)

556. r555
   Bid(bf=1, state='po4') ._br_CYLD(btraf=2, state='U') ._br_RIP1(bDD=3, btraf=4, bRHIM=1, bMLKL=None, state='ub') ._br_TNFR1(blig=None, bDD=5) ._br_TRADD(bDD1=5, bDD2=3) ._br_TRAF(brip=4, bciap=6, zfinger=2) ._br_cIAP(btraf=6) + FADD(bDD=None, bDED1=1, bDED2=2) ._br_flip_L(bDED=1) ._br_proC8(bDED=2) => CYLD(btraf=1, state='U') ._br_TRAF(brip=None, bciap=2, zfinger=1) ._br_cIAP(btraf=2) + TNFR1(blig=None, bDD=1) ._br_TRADD(bDD1=1, bDD2=None) + Bid(bf=1, state='po4') ._br_FADD(bDD=2, bDED1=3, bDED2=4) ._br_RIP1(bDD=2, btraf=None, bRHIM=1, bMLKL=None, state='ub') ._br_flip_L(bDED=3) ._br_proC8(bDED=4)  (default)

557. r559
   RIP1(bDD=1, btraf=3, bRHIM=2, bMLKL=None, state='ub') ._br_RIP3(bRHIM=2, state='unmod') ._br_TNFR1(blig=None, bDD=4) ._br_TRADD(bDD1=4, bDD2=1) ._br_TRAF(brip=3, bciap=5, zfinger=None) ._br_cIAP(btraf=5) + FADD(bDD=None, bDED1=1, bDED2=2) ._br_flip_L(bDED=1) ._br_proC8(bDED=2) => TRAF(brip=None, bciap=1, zfinger=None) ._br_cIAP(btraf=1) + TNFR1(blig=None, bDD=1) ._br_TRADD(bDD1=1, bDD2=None) + FADD(bDD=1, bDED1=2, bDED2=3) ._br_RIP1(bDD=1, btraf=None, bRHIM=4, bMLKL=None, state='ub') ._br_RIP3(bRHIM=4, state='unmod') ._br_flip_L(bDED=2) ._br_proC8(bDED=3)  (default)

558. r563
   CYLD(btraf=1, state='U') ._br_RIP1(bDD=2, btraf=4, bRHIM=3, bMLKL=None, state='ub') ._br_RIP3(bRHIM=3, state='unmod') ._br_TNFR1(blig=None, bDD=5) ._br_TRADD(bDD1=5, bDD2=2) ._br_TRAF(brip=4, bciap=6, zfinger=1) ._br_cIAP(btraf=6) + FADD(bDD=None, bDED1=1, bDED2=2) ._br_flip_L(bDED=1) ._br_proC8(bDED=2) => CYLD(btraf=1, state='U') ._br_TRAF(brip=None, bciap=2, zfinger=1) ._br_cIAP(btraf=2) + TNFR1(blig=None, bDD=1) ._br_TRADD(bDD1=1, bDD2=None) + FADD(bDD=1, bDED1=2, bDED2=3) ._br_RIP1(bDD=1, btraf=None, bRHIM=4, bMLKL=None, state='ub') ._br_RIP3(bRHIM=4, state='unmod') ._br_flip_L(bDED=2) ._br_proC8(bDED=3)  (default)

559. r567
   Bid(bf=1, state='po4') ._br_RIP1(bDD=2, btraf=3, bRHIM=1, bMLKL=None, state='ub') ._br_TNFR1(blig=5, bDD=4) ._br_TNFa(brec=5) ._br_TRADD(bDD1=4, bDD2=2) ._br_TRAF(brip=3, bciap=None, zfinger=None) + FADD(bDD=None, bDED1=1, bDED2=2) ._br_flip_L(bDED=1) ._br_proC8(bDED=2) => TRAF(brip=None, bciap=None, zfinger=None) + TNFR1(blig=2, bDD=1) ._br_TNFa(brec=2) ._br_TRADD(bDD1=1, bDD2=None) + Bid(bf=1, state='po4') ._br_FADD(bDD=2, bDED1=3, bDED2=4) ._br_RIP1(bDD=2, btraf=None, bRHIM=1, bMLKL=None, state='ub') ._br_flip_L(bDED=3) ._br_proC8(bDED=4)  (default)

560. r571
   Bid(bf=1, state='po4') ._br_CYLD(btraf=2, state='U') ._br_RIP1(bDD=3, btraf=4, bRHIM=1, bMLKL=None, state='ub') ._br_TNFR1(blig=6, bDD=5) ._br_TNFa(brec=6) ._br_TRADD(bDD1=5, bDD2=3) ._br_TRAF(brip=4, bciap=None, zfinger=2) + FADD(bDD=None, bDED1=1, bDED2=2) ._br_flip_L(bDED=1) ._br_proC8(bDED=2) => CYLD(btraf=1, state='U') ._br_TRAF(brip=None, bciap=None, zfinger=1) + TNFR1(blig=2, bDD=1) ._br_TNFa(brec=2) ._br_TRADD(bDD1=1, bDD2=None) + Bid(bf=1, state='po4') ._br_FADD(bDD=2, bDED1=3, bDED2=4) ._br_RIP1(bDD=2, btraf=None, bRHIM=1, bMLKL=None, state='ub') ._br_flip_L(bDED=3) ._br_proC8(bDED=4)  (default)

561. r575
   RIP1(bDD=1, btraf=3, bRHIM=2, bMLKL=None, state='ub') ._br_RIP3(bRHIM=2, state='unmod') ._br_TNFR1(blig=5, bDD=4) ._br_TNFa(brec=5) ._br_TRADD(bDD1=4, bDD2=1) ._br_TRAF(brip=3, bciap=None, zfinger=None) + FADD(bDD=None, bDED1=1, bDED2=2) ._br_flip_L(bDED=1) ._br_proC8(bDED=2) => TRAF(brip=None, bciap=None, zfinger=None) + TNFR1(blig=2, bDD=1) ._br_TNFa(brec=2) ._br_TRADD(bDD1=1, bDD2=None) + FADD(bDD=1, bDED1=2, bDED2=3) ._br_RIP1(bDD=1, btraf=None, bRHIM=4, bMLKL=None, state='ub') ._br_RIP3(bRHIM=4, state='unmod') ._br_flip_L(bDED=2) ._br_proC8(bDED=3)  (default)

562. r579
   CYLD(btraf=1, state='U') ._br_RIP1(bDD=2, btraf=4, bRHIM=3, bMLKL=None, state='ub') ._br_RIP3(bRHIM=3, state='unmod') ._br_TNFR1(blig=6, bDD=5) ._br_TNFa(brec=6) ._br_TRADD(bDD1=5, bDD2=2) ._br_TRAF(brip=4, bciap=None, zfinger=1) + FADD(bDD=None, bDED1=1, bDED2=2) ._br_flip_L(bDED=1) ._br_proC8(bDED=2) => CYLD(btraf=1, state='U') ._br_TRAF(brip=None, bciap=None, zfinger=1) + TNFR1(blig=2, bDD=1) ._br_TNFa(brec=2) ._br_TRADD(bDD1=1, bDD2=None) + FADD(bDD=1, bDED1=2, bDED2=3) ._br_RIP1(bDD=1, btraf=None, bRHIM=4, bMLKL=None, state='ub') ._br_RIP3(bRHIM=4, state='unmod') ._br_flip_L(bDED=2) ._br_proC8(bDED=3)  (default)

563. r583
   RIP1(bDD=1, btraf=3, bRHIM=2, bMLKL=None, state='ub') ._br_RIP3(bRHIM=2, state='po4') ._br_TNFR1(blig=5, bDD=4) ._br_TNFa(brec=5) ._br_TRADD(bDD1=4, bDD2=1) ._br_TRAF(brip=3, bciap=6, zfinger=None) ._br_cIAP(btraf=6) + FADD(bDD=None, bDED1=1, bDED2=2) ._br_flip_L(bDED=1) ._br_proC8(bDED=2) => TRAF(brip=None, bciap=1, zfinger=None) ._br_cIAP(btraf=1) + TNFR1(blig=2, bDD=1) ._br_TNFa(brec=2) ._br_TRADD(bDD1=1, bDD2=None) + FADD(bDD=1, bDED1=2, bDED2=3) ._br_RIP1(bDD=1, btraf=None, bRHIM=4, bMLKL=None, state='ub') ._br_RIP3(bRHIM=4, state='po4') ._br_flip_L(bDED=2) ._br_proC8(bDED=3)  (default)

564. r864
   proC8(bDED=None) + FADD(bDD=1, bDED1=2, bDED2=None) ._br_RIP1(bDD=1, btraf=None, bRHIM=3, bMLKL=None, state='ub') ._br_RIP3(bRHIM=3, state='po4') ._br_flip_L(bDED=2) <=> FADD(bDD=1, bDED1=2, bDED2=3) ._br_RIP1(bDD=1, btraf=None, bRHIM=4, bMLKL=None, state='ub') ._br_RIP3(bRHIM=4, state='po4') ._br_flip_L(bDED=2) ._br_proC8(bDED=3)  (default)

565. r879
   flip_L(bDED=None) + FADD(bDD=1, bDED1=None, bDED2=2) ._br_RIP1(bDD=1, btraf=None, bRHIM=3, bMLKL=None, state='ub') ._br_RIP3(bRHIM=3, state='po4') ._br_proC8(bDED=2) <=> FADD(bDD=1, bDED1=2, bDED2=3) ._br_RIP1(bDD=1, btraf=None, bRHIM=4, bMLKL=None, state='ub') ._br_RIP3(bRHIM=4, state='po4') ._br_flip_L(bDED=2) ._br_proC8(bDED=3)  (default)

566. r587
   CYLD(btraf=1, state='U') ._br_RIP1(bDD=2, btraf=4, bRHIM=3, bMLKL=None, state='ub') ._br_RIP3(bRHIM=3, state='po4') ._br_TNFR1(blig=6, bDD=5) ._br_TNFa(brec=6) ._br_TRADD(bDD1=5, bDD2=2) ._br_TRAF(brip=4, bciap=7, zfinger=1) ._br_cIAP(btraf=7) + FADD(bDD=None, bDED1=1, bDED2=2) ._br_flip_L(bDED=1) ._br_proC8(bDED=2) => TNFR1(blig=2, bDD=1) ._br_TNFa(brec=2) ._br_TRADD(bDD1=1, bDD2=None) + CYLD(btraf=1, state='U') ._br_TRAF(brip=None, bciap=2, zfinger=1) ._br_cIAP(btraf=2) + FADD(bDD=1, bDED1=2, bDED2=3) ._br_RIP1(bDD=1, btraf=None, bRHIM=4, bMLKL=None, state='ub') ._br_RIP3(bRHIM=4, state='po4') ._br_flip_L(bDED=2) ._br_proC8(bDED=3)  (default)

567. r591
   RIP1(bDD=1, btraf=3, bRHIM=2, bMLKL=None, state='po4') ._br_RIP3(bRHIM=2, state='po4') ._br_TNFR1(blig=5, bDD=4) ._br_TNFa(brec=5) ._br_TRADD(bDD1=4, bDD2=1) ._br_TRAF(brip=3, bciap=None, zfinger=None) + FADD(bDD=None, bDED1=1, bDED2=2) ._br_flip_L(bDED=1) ._br_proC8(bDED=2) => TRAF(brip=None, bciap=None, zfinger=None) + TNFR1(blig=2, bDD=1) ._br_TNFa(brec=2) ._br_TRADD(bDD1=1, bDD2=None) + FADD(bDD=1, bDED1=2, bDED2=3) ._br_RIP1(bDD=1, btraf=None, bRHIM=4, bMLKL=None, state='po4') ._br_RIP3(bRHIM=4, state='po4') ._br_flip_L(bDED=2) ._br_proC8(bDED=3)  (default)

568. r312
   flip_L(bDED=None) + Bid(bf=1, state='po4') ._br_FADD(bDD=2, bDED1=3, bDED2=None) ._br_RIP1(bDD=2, btraf=None, bRHIM=1, bMLKL=None, state='unmod') ._br_flip_L(bDED=3) <=> Bid(bf=1, state='po4') ._br_FADD(bDD=2, bDED1=3, bDED2=4) ._br_RIP1(bDD=2, btraf=None, bRHIM=1, bMLKL=None, state='unmod') ._br_flip_L(bDED=4) ._br_flip_L(bDED=3)  (default)

569. r304
   flip_L(bDED=None) + Bid(bf=1, state='po4') ._br_FADD(bDD=2, bDED1=None, bDED2=3) ._br_RIP1(bDD=2, btraf=None, bRHIM=1, bMLKL=None, state='unmod') ._br_flip_L(bDED=3) <=> Bid(bf=1, state='po4') ._br_FADD(bDD=2, bDED1=3, bDED2=4) ._br_RIP1(bDD=2, btraf=None, bRHIM=1, bMLKL=None, state='unmod') ._br_flip_L(bDED=4) ._br_flip_L(bDED=3)  (default)

570. r328
   flip_S(bDED=None) + Bid(bf=1, state='po4') ._br_FADD(bDD=2, bDED1=3, bDED2=None) ._br_RIP1(bDD=2, btraf=None, bRHIM=1, bMLKL=None, state='unmod') ._br_flip_L(bDED=3) <=> Bid(bf=1, state='po4') ._br_FADD(bDD=2, bDED1=3, bDED2=4) ._br_RIP1(bDD=2, btraf=None, bRHIM=1, bMLKL=None, state='unmod') ._br_flip_L(bDED=3) ._br_flip_S(bDED=4)  (default)

571. r306
   flip_L(bDED=None) + Bid(bf=1, state='po4') ._br_FADD(bDD=2, bDED1=None, bDED2=3) ._br_RIP1(bDD=2, btraf=None, bRHIM=1, bMLKL=None, state='unmod') ._br_flip_S(bDED=3) <=> Bid(bf=1, state='po4') ._br_FADD(bDD=2, bDED1=3, bDED2=4) ._br_RIP1(bDD=2, btraf=None, bRHIM=1, bMLKL=None, state='unmod') ._br_flip_L(bDED=3) ._br_flip_S(bDED=4)  (default)

572. r168
   flip_L(bDED=None) + Bid(bf=1, state='po4') ._br_FADD(bDD=2, bDED1=None, bDED2=None) ._br_RIP1(bDD=2, btraf=None, bRHIM=1, bMLKL=None, state='unmod') <=> Bid(bf=1, state='po4') ._br_FADD(bDD=2, bDED1=None, bDED2=3) ._br_RIP1(bDD=2, btraf=None, bRHIM=1, bMLKL=None, state='unmod') ._br_flip_L(bDED=3)  (default)

573. r288
   proC8(bDED=None) + Bid(bf=1, state='po4') ._br_FADD(bDD=2, bDED1=None, bDED2=3) ._br_RIP1(bDD=2, btraf=None, bRHIM=1, bMLKL=None, state='unmod') ._br_flip_L(bDED=3) <=> Bid(bf=1, state='po4') ._br_FADD(bDD=2, bDED1=3, bDED2=4) ._br_RIP1(bDD=2, btraf=None, bRHIM=1, bMLKL=None, state='unmod') ._br_flip_L(bDED=4) ._br_proC8(bDED=3)  (default)

574. r310
   flip_L(bDED=None) + Bid(bf=1, state='po4') ._br_FADD(bDD=2, bDED1=3, bDED2=None) ._br_RIP1(bDD=2, btraf=None, bRHIM=1, bMLKL=None, state='unmod') ._br_proC8(bDED=3) <=> Bid(bf=1, state='po4') ._br_FADD(bDD=2, bDED1=3, bDED2=4) ._br_RIP1(bDD=2, btraf=None, bRHIM=1, bMLKL=None, state='unmod') ._br_flip_L(bDED=4) ._br_proC8(bDED=3)  (default)

575. r726
   Bid(bf=1, state='po4') ._br_RIP1(bDD=None, btraf=None, bRHIM=1, bMLKL=None, state='unmod') + FADD(bDD=None, bDED1=1, bDED2=2) ._br_flip_L(bDED=2) ._br_proC8(bDED=1) <=> Bid(bf=1, state='po4') ._br_FADD(bDD=2, bDED1=3, bDED2=4) ._br_RIP1(bDD=2, btraf=None, bRHIM=1, bMLKL=None, state='unmod') ._br_flip_L(bDED=4) ._br_proC8(bDED=3)  (default)

576. r732
   Bid(bf=1, state='po4') ._br_FADD(bDD=2, bDED1=3, bDED2=4) ._br_RIP1(bDD=2, btraf=None, bRHIM=1, bMLKL=None, state='unmod') ._br_flip_L(bDED=4) ._br_proC8(bDED=3) => FADD(bDD=None, bDED1=1, bDED2=2) ._br_flip_L(bDED=2) ._br_proC8(bDED=1) + Bid(bf=1, state='po4') ._br_RIP1(bDD=None, btraf=None, bRHIM=1, bMLKL=None, state='trunc')  (default)

577. r420
   CYLD(btraf=1, state='U') ._br_RIP1(bDD=2, btraf=3, bRHIM=None, bMLKL=None, state='unmod') ._br_TNFR1(blig=5, bDD=4) ._br_TNFa(brec=5) ._br_TRADD(bDD1=4, bDD2=2) ._br_TRAF(brip=3, bciap=6, zfinger=1) ._br_cIAP(btraf=6) + FADD(bDD=None, bDED1=1, bDED2=2) ._br_flip_L(bDED=2) ._br_proC8(bDED=1) => TNFR1(blig=2, bDD=1) ._br_TNFa(brec=2) ._br_TRADD(bDD1=1, bDD2=None) + CYLD(btraf=1, state='U') ._br_TRAF(brip=None, bciap=2, zfinger=1) ._br_cIAP(btraf=2) + FADD(bDD=1, bDED1=2, bDED2=3) ._br_RIP1(bDD=1, btraf=None, bRHIM=None, bMLKL=None, state='unmod') ._br_flip_L(bDED=3) ._br_proC8(bDED=2)  (default)

578. r423
   RIP1(bDD=1, btraf=2, bRHIM=None, bMLKL=None, state='unmod') ._br_TNFR1(blig=None, bDD=3) ._br_TRADD(bDD1=3, bDD2=1) ._br_TRAF(brip=2, bciap=None, zfinger=None) + FADD(bDD=None, bDED1=1, bDED2=2) ._br_flip_L(bDED=2) ._br_proC8(bDED=1) => TRAF(brip=None, bciap=None, zfinger=None) + TNFR1(blig=None, bDD=1) ._br_TRADD(bDD1=1, bDD2=None) + FADD(bDD=1, bDED1=2, bDED2=3) ._br_RIP1(bDD=1, btraf=None, bRHIM=None, bMLKL=None, state='unmod') ._br_flip_L(bDED=3) ._br_proC8(bDED=2)  (default)

579. r426
   RIP1(bDD=1, btraf=2, bRHIM=None, bMLKL=None, state='unmod') ._br_TNFR1(blig=None, bDD=3) ._br_TRADD(bDD1=3, bDD2=1) ._br_TRAF(brip=2, bciap=4, zfinger=None) ._br_cIAP(btraf=4) + FADD(bDD=None, bDED1=1, bDED2=2) ._br_flip_L(bDED=2) ._br_proC8(bDED=1) => TRAF(brip=None, bciap=1, zfinger=None) ._br_cIAP(btraf=1) + TNFR1(blig=None, bDD=1) ._br_TRADD(bDD1=1, bDD2=None) + FADD(bDD=1, bDED1=2, bDED2=3) ._br_RIP1(bDD=1, btraf=None, bRHIM=None, bMLKL=None, state='unmod') ._br_flip_L(bDED=3) ._br_proC8(bDED=2)  (default)

580. r429
   CYLD(btraf=1, state='U') ._br_RIP1(bDD=2, btraf=3, bRHIM=None, bMLKL=None, state='unmod') ._br_TNFR1(blig=None, bDD=4) ._br_TRADD(bDD1=4, bDD2=2) ._br_TRAF(brip=3, bciap=None, zfinger=1) + FADD(bDD=None, bDED1=1, bDED2=2) ._br_flip_L(bDED=2) ._br_proC8(bDED=1) => CYLD(btraf=1, state='U') ._br_TRAF(brip=None, bciap=None, zfinger=1) + TNFR1(blig=None, bDD=1) ._br_TRADD(bDD1=1, bDD2=None) + FADD(bDD=1, bDED1=2, bDED2=3) ._br_RIP1(bDD=1, btraf=None, bRHIM=None, bMLKL=None, state='unmod') ._br_flip_L(bDED=3) ._br_proC8(bDED=2)  (default)

581. r432
   CYLD(btraf=1, state='U') ._br_RIP1(bDD=2, btraf=3, bRHIM=None, bMLKL=None, state='unmod') ._br_TNFR1(blig=None, bDD=4) ._br_TRADD(bDD1=4, bDD2=2) ._br_TRAF(brip=3, bciap=5, zfinger=1) ._br_cIAP(btraf=5) + FADD(bDD=None, bDED1=1, bDED2=2) ._br_flip_L(bDED=2) ._br_proC8(bDED=1) => CYLD(btraf=1, state='U') ._br_TRAF(brip=None, bciap=2, zfinger=1) ._br_cIAP(btraf=2) + TNFR1(blig=None, bDD=1) ._br_TRADD(bDD1=1, bDD2=None) + FADD(bDD=1, bDED1=2, bDED2=3) ._br_RIP1(bDD=1, btraf=None, bRHIM=None, bMLKL=None, state='unmod') ._br_flip_L(bDED=3) ._br_proC8(bDED=2)  (default)

582. r435
   Bid(bf=1, state='po4') ._br_RIP1(bDD=2, btraf=3, bRHIM=1, bMLKL=None, state='unmod') ._br_TNFR1(blig=5, bDD=4) ._br_TNFa(brec=5) ._br_TRADD(bDD1=4, bDD2=2) ._br_TRAF(brip=3, bciap=None, zfinger=None) + FADD(bDD=None, bDED1=1, bDED2=2) ._br_flip_L(bDED=2) ._br_proC8(bDED=1) => TRAF(brip=None, bciap=None, zfinger=None) + TNFR1(blig=2, bDD=1) ._br_TNFa(brec=2) ._br_TRADD(bDD1=1, bDD2=None) + Bid(bf=1, state='po4') ._br_FADD(bDD=2, bDED1=3, bDED2=4) ._br_RIP1(bDD=2, btraf=None, bRHIM=1, bMLKL=None, state='unmod') ._br_flip_L(bDED=4) ._br_proC8(bDED=3)  (default)

583. r741
   Bid(bf=1, state='po4') ._br_FADD(bDD=2, bDED1=3, bDED2=4) ._br_RIP1(bDD=2, btraf=None, bRHIM=1, bMLKL=None, state='unmod') ._br_flip_L(bDED=4) ._br_proC8(bDED=3) => NSC(bnfkb=None)  (default)